De Novo Triacylglycerol Biosynthesis TG(15:0/18:2(9Z,12Z)/20:4(5Z,8Z,11Z,14Z)) (SMP0073649, PW074665)

Organism: Bos taurus
Category: Metabolic

Summary
A triglyceride (TG, triacylglycerol, TAG, or triacylglyceride) is an ester derived from glycerol and three fatty acids. Triglycerides are the main constituents of body fat in humans and other animals, as well as vegetable fat. They are also present in the blood to enable the bidirectional transference of adipose fat and blood glucose from the liver, and are a major component of human skin oils (Wikipedia). De novo biosynthesis of triglycerides is also known as the phosphatidic acid pathway, and it is mainly associated with the liver and adipose tissue. All membrane-localized enzymes are coloured dark green in the image. First, dihydroxyacetone phosphate (or glycerone phosphate) from glycolysis is used by the cytosolic enzyme glycerol-3-phosphate dehydrogenase [NAD(+)] to synthesize sn-glycerol 3-phosphate. Second, the mitochondrial outer membrane enzyme glycerol-3-phosphate acyltransferase esterifies an acyl-group to the sn-1 position of sn-glycerol 3-phosphate to form 1-acyl-sn-glycerol 3-phosphate (lysophosphatidic acid or LPA). The next three steps are localized to the endoplasmic reticulum membrane. The enzyme 1-acyl-sn-glycerol-3-phosphate acyltransferase converts LPA into phosphatidic acid (1,2-diacyl-sn-glycerol 3-phosphate) by esterifying an acyl-group to the sn-2 position of the glycerol backbone. Next, magnesium-dependent phosphatidate phosphatase catalyzes the conversion of phosphatidic acid into diacylglycerol. Last, the enzyme diacylglycerol O-acyltransferase synthesizes triacylglycerol from diacylglycerol and a fatty acyl-CoA.

Reactions
1. NADH + Dihydroxyacetone phosphate + Hydrogen Ion => NAD + Glycerol 3-phosphate; catalyst: Glycerol-3-phosphate dehydrogenase [NAD(+)], cytoplasmic (GPD1)
2. Pentadecanoyl-CoA + Glycerol 3-phosphate => Coenzyme A + LPA(15:0/0:0); catalyst: Dihydroxyacetone phosphate acyltransferase (GNPAT)
3. Transport: LPA(15:0/0:0) [Mitochondrial Outer Membrane] => LPA(15:0/0:0) [Endoplasmic Reticulum Membrane]
4. Linoleoyl-CoA + LPA(15:0/0:0) => Coenzyme A + PA(15:0/18:2(9Z,12Z)); catalyst: 1-acyl-sn-glycerol-3-phosphate acyltransferase alpha (AGPAT1)
5. Water + PA(15:0/18:2(9Z,12Z)) => DG(15:0/18:2(9Z,12Z)/0:0) + Phosphate; catalyst: Lipin 1 (LPIN1)
6. DG(15:0/18:2(9Z,12Z)/0:0) + Arachidonyl-CoA => Coenzyme A + TG(15:0/18:2(9Z,12Z)/20:4(5Z,8Z,11Z,14Z)); catalyst: Diacylglycerol O-acyltransferase 1 (DGAT1)

Linked pathways
Glycolysis via Dihydroxyacetone phosphate

Proteins
Glycerol-3-phosphate dehydrogenase [NAD(+)], cytoplasmic (GPD1, Q5EA88); Dihydroxyacetone phosphate acyltransferase (GNPAT, A4IF87); Lipin 1 (LPIN1, E1BPE8); Diacylglycerol O-acyltransferase 1 (DGAT1, Q8MK44); 1-acyl-sn-glycerol-3-phosphate acyltransferase alpha (AGPAT1, Q95JH2)

Metabolites
Arachidonyl-CoA; Coenzyme A; DG(15:0/18:2(9Z,12Z)/0:0); Dihydroxyacetone phosphate; Glycerol 3-phosphate; Hydrogen Ion; LPA(15:0/0:0); Linoleoyl-CoA; NAD; NADH; PA(15:0/18:2(9Z,12Z)); Pentadecanoyl-CoA; Phosphate; TG(15:0/18:2(9Z,12Z)/20:4(5Z,8Z,11Z,14Z)); Water